Purine synthesis in Staphylococcus aureus subsp aureus CIG1524
Subsystem of AGORA2 Staphylococcus aureus subsp aureus CIG1524, a genome-scale metabolic model of Staphylococcus aureus subsp aureus CIG1524, version 2.01. It holds 11 reactions and 12 genes.

1. adenylsuccinate lyase (ADSL1r), EC 4.3.2.2
   N6-(1,2-Dicarboxyethyl)-AMP <=> AMP + Fumarate  (cytosol)
   Genes: DH38_RS15540

2. adenylosuccinate lyase (ADSL2r), EC 4.3.2.2
   (S)-2-[5-Amino-1-(5-phospho-D-ribosyl)imidazole-4-carboxamido]succinate <=> 5-Amino-1-(5-Phospho-D-ribosyl)imidazole-4-carboxamide + Fumarate  (cytosol)
   Genes: DH38_RS15540

3. Phosphoribosylaminoimidazolecarboxamide Formyltransferase (AICART), EC 2.1.2.3
   10-Formyltetrahydrofolate + 5-Amino-1-(5-Phospho-D-ribosyl)imidazole-4-carboxamide <=> 5-Formamido-1-(5-phospho-D-ribosyl)imidazole-4-carboxamide + 5,6,7,8-Tetrahydrofolate  (cytosol)
   Genes: 931454.3.1463_12.peg

4. IMP Cyclohydrolase (IMPC), EC 2.1.2.3, 3.5.4.10
   H2O + IMP <=> 5-Formamido-1-(5-phospho-D-ribosyl)imidazole-4-carboxamide  (cytosol)
   Genes: 931454.3.1463_12.peg

5. Glutamine Phosphoribosyldiphosphate Amidotransferase (GLUPRT), EC 2.4.2.14
   L-glutamine + H2O + 5-Phospho-alpha-D-ribose 1-diphosphate => L-glutamate + Diphosphate + 5-Phospho-beta-D-ribosylamine  (cytosol)
   Genes: 931454.3.1460.peg

6. phosphoribosylglycinamide synthetase (PRAGS), EC 6.3.4.13
   ATP + Glycine + 5-Phospho-beta-D-ribosylamine => ADP + N1-(5-Phospho-D-ribosyl)glycinamide + H+ + phosphate  (cytosol)
   Genes: 931454.3.1464.peg

7. phosphoribosylglycinamide formyltransferase, irreversible (GARFTi), EC 2.1.2.2
   10-Formyltetrahydrofolate + N1-(5-Phospho-D-ribosyl)glycinamide => N2-Formyl-N1-(5-phospho-D-ribosyl)glycinamide + H+ + 5,6,7,8-Tetrahydrofolate  (cytosol)
   Genes: 931454.3.1462_3.peg

8. Phosphoribosylformylglycinamidine Synthase (PRFGS), EC 6.3.5.3
   ATP + N2-Formyl-N1-(5-phospho-D-ribosyl)glycinamide + L-glutamine + H2O => ADP + 2-(Formamido)-N1-(5-phospho-D-ribosyl)acetamidine + L-glutamate + H+ + phosphate  (cytosol)
   Genes: 931454.3.1457_7.peg or 931454.3.1458_6.peg or 931454.3.1459_5.peg

9. phosphoribosylaminoimidazole synthase (PRAIS), EC 6.3.3.1
   ATP + 2-(Formamido)-N1-(5-phospho-D-ribosyl)acetamidine => ADP + 5-amino-1-(5-phospho-D-ribosyl)imidazole + 2 H+ + phosphate  (cytosol)
   Genes: 931454.3.1461_8.peg

10. Phosphoribosylaminoimidazole carboxylase (AIRC4), EC 4.1.1.21
   5-amino-1-(5-phospho-D-ribosyl)imidazole + ATP + Bicarbonate => 5-amino-1-(5-phospho-D-ribosyl)imidazole-4-carboxylate + ADP + H+ + phosphate  (cytosol)
   Genes: 931454.3.1454_22.peg or 931454.3.1455_9.peg

11. phosphoribosylaminoimidazolesuccinocarboxamide synthase (PRASCSi), EC 6.3.2.6
   5-amino-1-(5-phospho-D-ribosyl)imidazole-4-carboxylate + L-aspartate + ATP => (S)-2-[5-Amino-1-(5-phospho-D-ribosyl)imidazole-4-carboxamido]succinate + ADP + H+ + phosphate  (cytosol)
   Genes: 931454.3.1456_10.peg